Selenoamino acid metabolism in an organism or community that the file does not name
Subsystem of Model Exported from COBRA Toolbox (ashi198/GSMM_internship), a genome-scale metabolic model of an organism or community that the file does not name. It holds 3 reactions and 6 genes.

1. Se-Adenosylselenohomocysteine Hydrolase (SEAHCYSHYD), EC 3.3.1.1
   Water + Se-Adenosylselenohomocysteine → Adenosine + Selenohomocysteine  (cytoplasm)
   Genes: fig|6666666.1014822.peg.4847 or fig|6666666.1014822.peg.3959 or fig|6666666.1014822.peg.4653 or fig|6666666.1014822.peg.1165

2. Selanocystathionine Beta-Synthase (SELCYSTS), EC 4.2.1.22
   Selenohomocysteine + L-serine → Water + Selenocystathionine  (cytoplasm)
   Genes: fig|6666666.1014822.peg.3402

3. Selenate Adenylyltransferase (SELADT), EC 2.7.7.4
   ATP + proton + selenate → Adenylylselenate + Diphosphate  (cytoplasm)
   Genes: fig|6666666.1014822.peg.1099

Genes: fig|6666666.1014822.peg.4847, fig|6666666.1014822.peg.3959, fig|6666666.1014822.peg.4653, fig|6666666.1014822.peg.1165, fig|6666666.1014822.peg.1099, fig|6666666.1014822.peg.3402